KBase model GCF_000024185.1: Exchange and demand reactions
Organism: Methanobrevibacter ruminantium M1
56 reactions.

Boundary reactions, extracellular space, leaves the system: CO2; Gly-Gln; L-Alanine; Succinate; Vitamin B12r; Fumarate; Gly-Tyr; Gly-Phe; ala-L-asp-L; Gly-Leu; Gly-Cys; ala-L-glu-L; Nitrate; Hg2+; gly-glu-L; met-L-ala-L; Ala-His; Uracil; Gly-Met; Taurine; Cys-Gly; Formate; ala-L-Thr-L; L-Glutamine; Ala-Gln; Cd2+; Cbl; L-alanylglycine; Ala-Leu; gly-pro-L; gly-asn-L; L-Glutamate; gly-asp-L; Vitamin B12; Pb; L-Proline.
Boundary reactions, extracellular space, both ways: Fe2+; Co2+; Mg; Cl-; Mn2+; Zn2+; fe3; D-Glucose; NH3; Na+; Phosphate; Ca2+; K+; O2; H+; H2O; Cu2+; Sulfate.
Boundary reactions, cytosol, leaves the system: S-Adenosyl-4-methylthio-2-oxobutanoate; Biomass.